Organism: Saccharomyces cerevisiae
Category: Metabolic

Summary:
The biosynthesis of cardiolipin (CL) begins in the endoplasmic reticulum. Glycerone phosphate interacts with an NADPH resulting in the release of NADP and glycerol 3-phosphate. Glycerol 3-phosphate reacts with glycerol-3-phosphate O-acyltransferase resulting in the release of 1-acyl-sn-glycerol 3-phosphate (lysophosphatidic acid or LysoPA). The resulting compound reacts with an acyl-CoA via lysophosphatidate acyltransferase, resulting in the release of a phosphatidic acid (PA or 1,2-diacyl-sn-glycerol 3-phosphate). Phosphatidic acid is transported to the mitochondrial outer membrane. Once in, it gets transported into the mitochondrial inner membrane. The phosphatidic acid reacts with cytidine triphosphate through a phosphatidate cytidyltransferase resulting in the release of a CDP-diacylglycerol (CDP-DG). The resulting compound reacts with a glycerol 3-phosphate through a CDP-diacylglycerol-glycerol-3-phosphate 3-phosphatidyltransferase resulting in the release of cytidine monophosphate and phosphatidylglycerophosphate (PGP). PGP reacts with phosphatidylglycerophosphatase GEP4 resulting in the release of phosphatidylglycerol (PG). PG reacts with a CDP-DG through a cardiolipin synthase resulting in the release of CL and cytidine monophosphate. Cardiolipin remodelling begins with the removal of an acyl chain to form 1-monolysocardiolipin (1-MLCL) via the lipase Cld1p. This is followed by the enzyme Taz1p transferring an acyl chain from a phospholipid (e.g. phosphatidylcholine) to reform cardiolipin.

Steps:
1. Hydrogen Ion + Glycerone phosphate + NADPH => NADP + Glycerol 3-phosphate
2. (2E)-Hexadecenoyl-CoA + Glycerol 3-phosphate => Coenzyme A + 1-palmitoylglycerol 3-phosphate; enzyme: Glycerol-3-phosphate O-acyltransferase (GPT2, SCT1)
3. Palmityl-CoA + 1-palmitoylglycerol 3-phosphate => Coenzyme A + PA(12:0/15:1(9Z)); enzyme: oleoyl-CoA: lysophosphatidate acyltransferase (LOA1, ALE1, TGL4, SLC1, TGL5)
4. Transport: PA(12:0/15:1(9Z)) [Mitochondrial Outer Membrane] => PA(12:0/15:1(9Z)) [Inner Membrane]; transporter: Ups1/Mdm35p heterodimer (UPS1, MDM35)
5. Transport: PA(12:0/15:1(9Z)) [Endoplasmic Reticulum] => PA(12:0/15:1(9Z)) [Mitochondrial Outer Membrane]; transporter: ERMES COMPLEX (MMM1, MDM12, MDM10, MDM34)
6. Cytidine triphosphate + Hydrogen Ion + PA(12:0/15:1(9Z)) => CDP-DG(12:0/15:1(9Z)) + Pyrophosphate; enzyme: Phosphatidate cytidylyltransferase (CDS1, TAM41); EC 2.7.7.41
7. CDP-DG(12:0/15:1(9Z)) + Glycerol 3-phosphate => Cytidine monophosphate + PGP(16:0/16:0) + Hydrogen Ion; enzyme: CDP-diacylglycerol--glycerol-3-phosphate 3-phosphatidyltransferase (PGS1); EC 2.7.8.5
8. Water + PGP(16:0/16:0) => PG(16:0/16:0) + Phosphate; enzyme: Phosphatidylglycerophosphatase GEP4, mitochondrial (GEP4); EC 3.1.3.27
9. CDP-DG(18:1(11Z)/23:1(9Z)) + PG(16:0/16:0) => Cytidine monophosphate + CL(12:0/15:1(9Z)/18:1(11Z)/23:1(9Z)) + Hydrogen Ion; enzyme: Cardiolipin synthase (CMP-forming) (CRD1); EC 2.7.8.41
10. CL(12:0/15:1(9Z)/18:1(11Z)/23:1(9Z)) => CL(12:0/15:1(9Z)/18:1(11Z)/23:1(9Z)) (the change is not specified)
11. CL(12:0/15:1(9Z)/18:1(11Z)/23:1(9Z)) => 1-MLCL(0:0/16:0/16:0/16:0); enzyme: lipase Cldp1 (CENPK1137D_3078)
12. 1-MLCL(0:0/16:0/16:0/16:0) => 2-MLCL(16:0/16:0/16:0/0:0)
13. 2-MLCL(16:0/16:0/16:0/0:0) => 2-MLCL(16:0/16:0/16:0/0:0) (the change is not specified)
14. 2-MLCL(16:0/16:0/16:0/0:0) => CL(12:0/15:1(9Z)/18:1(11Z)/23:1(9Z)); enzyme: transacylase Taz1p (CENPK1137D_1833)

Proteins:
Glycerol-3-phosphate O-acyltransferase 2 (GPT2, P36148); Glycerol-3-phosphate O-acyltransferase 1 (SCT1, P32784); acyl-CoA:lyso-phospholipid acyltransferase (ALE1, Q08548); Probable 1-acyl-sn-glycerol-3-phosphate acyltransferase (SLC1, P33333); Lipase 4 (TGL4, P36165); Lysophosphatidic acid:oleoyl-CoA acyltransferase 1 (LOA1, Q06508); Lipase 5 (TGL5, Q12043); CDP-diacylglycerol--glycerol-3-phosphate 3-phosphatidyltransferase (PGS1, P25578); Phosphatidate cytidylyltransferase, mitochondrial (TAM41, P53230); Phosphatidylglycerophosphatase GEP4, mitochondrial (GEP4, P38812); Protein UPS1, mitochondrial (UPS1, Q05776); Mitochondrial distribution and morphology protein 34 (MDM34, P53083); Phosphatidate cytidylyltransferase (CDS1, P38221); Mitochondrial distribution and morphology protein 35 (MDM35, O60200); Maintenance of mitochondrial morphology protein 1 (MMM1, P41800); Mitochondrial distribution and morphology protein 10 (MDM10, P18409); Mitochondrial distribution and morphology protein 12 (MDM12, Q92328); Cardiolipin synthase (CMP-forming) (CRD1, Q07560); lipase Cldp1 (CENPK1137D_3078, N1P9W4); transacylase Taz1p (CENPK1137D_1833, N1NWI7)

Metabolites:
(2E)-Hexadecenoyl-CoA; 1-MLCL(0:0/16:0/16:0/16:0); 1-palmitoylglycerol 3-phosphate; 2-MLCL(16:0/16:0/16:0/0:0); CDP-DG(12:0/15:1(9Z)); CDP-DG(18:1(11Z)/23:1(9Z)); CL(12:0/15:1(9Z)/18:1(11Z)/23:1(9Z)); Coenzyme A; Cytidine monophosphate; Cytidine triphosphate; Glycerol 3-phosphate; Glycerone phosphate; Hydrogen Ion; NADP; NADPH; PA(12:0/15:1(9Z)); PG(16:0/16:0); PGP(16:0/16:0); Palmityl-CoA; Phosphate; Pyrophosphate; Water

Pathway: Cardiolipin Biosynthesis CL(12:0/15:1(9Z)/18:1(11Z)/23:1(9Z)) (SMP0006318, PW007116)